Nucleotide Metabolism in Lactiplantibacillus plantarum WCFS1
Subsystem of Model Exported from COBRA Toolbox (saranicolesousa/Project), a genome-scale metabolic model of Lactiplantibacillus plantarum WCFS1. It holds 7 reactions and 4 genes.
The model file names no subsystems; reactions are grouped by the subsystem or pathway that their identifiers have in BiGG, VMH, KEGG or MetaCyc, so a group may be only a fragment of its pathway.

reaction | equation | compartment | EC | gene rule | PMID
DNAS_LPL: DNA synthesis LPL specific | 1.37 ATP + 0.28 dATP + 0.22 dCTP + 0.22 dGTP + 0.28 dTTP + 1.37 H2O -> 0.01 DNA LPL specific + 1.37 ADP + 1.37 H + 1.37 Phosphate + Diphosphate | cytosol | - | - | -
DUTPDP: dUTP diphosphatase | dUTP + H2O -> dUMP + H + Diphosphate | cytosol | 3.6.1.-, 3.6.1.23, 3.6.1.9 | COBRAProtein208 | -
DHORD6: dihydoorotic acid dehydrogenase NAD | S Dihydroorotate + NAD+ <-> H + Nicotinamide adenine dinucleotide reduced + Orotate | cytosol | - | COBRAProtein583 | -
ADK2: adenylate kinase Inorganic triphosphate | AMP + Inorganic triphosphate <-> ADP + Diphosphate | cytosol | 2.7.4.3 | COBRAProtein594 | -
CTPS1: CTP synthase NH3 | ATP + Ammonium + UTP -> ADP + CTP + 2 H + Phosphate | cytosol | 6.3.4.2 | COBRAProtein1 | -
RNAS_LPL: RNA synthesis Lplantarum specific | 0.66 ATP + 0.2 CTP + 0.32 GTP + 0.4 H2O + 0.22 UTP -> 0.01 RNA LPL specific + 0.4 ADP + 0.4 H + 0.4 Phosphate + Diphosphate | cytosol | - | - | -
PPM2: phosphopentomutase deoxyribose | 2 Deoxy D ribose 1 phosphate <-> 2 Deoxy D ribose 5 phosphate | cytosol | 5.4.2.7 | - | -

Genes: COBRAProtein208, COBRAProtein583, COBRAProtein594, COBRAProtein1